KBase model GCF_001719165.1: Reactions with no subsystem (part 1 of 2)
Organism: Erythrobacter litoralis
197 reactions and 206 genes.

1. FACOAL160(ISO) (rxn05250_c0), EC 6.2.1.3
   ATP + CoA + fa6 => PPi + AMP + fa6coa  (cytosol)
   Genes: Ga0102493_RS14475 and Ga0102493_RS09385 and Ga0102493_RS06670 and Ga0102493_RS00640 and Ga0102493_RS07075 and Ga0102493_RS13375 and Ga0102493_RS00215 and Ga0102493_RS11095 and Ga0102493_RS14860 and Ga0102493_RS00820 and Ga0102493_RS15325 and Ga0102493_RS14380

2. isohexadecanoyl-1-acylglycerol-3-phosphate O-acyltransferase (rxn10219_c0), EC 2.3.1.51
   fa6coa + 1-isohexadecanoyl-sn-glycerol 3-phosphate => CoA + H+ + 1,2-diisohexadecanoyl-sn-glycerol 3-phosphate  (cytosol)
   Genes: Ga0102493_RS09580

3. isohexadecanoyl-phosphatidate cytidylyltransferase (rxn10225_c0), EC 2.7.7.41
   CTP + 1,2-diisohexadecanoyl-sn-glycerol 3-phosphate <=> PPi + H+ + CDP-1,2-diisohexadecanoylglycerol  (cytosol)
   Genes: Ga0102493_RS09725

4. isohexadecanoyl-CDPdiacylglycerol-serine O-phosphatidyltransferase (rxn10231_c0), EC 2.7.8.8
   L-Serine + CDP-1,2-diisohexadecanoylglycerol => CMP + 2 H+ + Diisohexadecanoylphosphatidylserine  (cytosol)
   Genes: Ga0102493_RS09760

5. isohexadecanoyl-phosphatidylserine decarboxylase (rxn10237_c0), EC 4.1.1.65
   2 H+ + Diisohexadecanoylphosphatidylserine <=> CO2 + Diisohexadecanoylphosphatidylethanolamine  (cytosol)
   Genes: Ga0102493_RS09765

6. isohexadecanoyl-CDPdiacylglycerol:sn-glycerol-3-phosphate 3-phosphatidyltransferase (rxn10264_c0), EC 2.7.8.5
   Glycerol-3-phosphate + CDP-1,2-diisohexadecanoylglycerol <=> CMP + Diisohexadecanoylphosphatidylglycerophosphate  (cytosol)
   Genes: Ga0102493_RS09575

7. isohexadecanoyl-glycerol-3-phosphate O-acyltransferase (rxn10210_c0), EC 2.3.1.15
   Glycerol-3-phosphate + fa6coa => CoA + 1-isohexadecanoyl-sn-glycerol 3-phosphate  (cytosol)
   Genes: Ga0102493_RS09085 and Ga0102493_RS05480

8. 14-methyl-pentadecanoyl-ACP:[acyl-carrier-protein] transferase (rxn05456_c0), EC 2.3.1.0
   CoA + 2 H+ + 14-methyl-pentadecanoyl-ACP <=> fa6coa + ACP  (cytosol)
   Genes: Ga0102493_RS06690

9. [Acyl-carrier-protein] acetyltransferase (rxn05457_c0)
   CoA + Myristoyl-ACP <=> Myristoyl-CoA + ACP  (cytosol)
   Genes: Ga0102493_RS06690

10. myristoyl-glycerol-3-phosphate O-acyltransferase (rxn10203_c0), EC 2.3.1.15
   Glycerol-3-phosphate + Myristoyl-CoA => CoA + 1-tetradecanoyl-sn-glycerol 3-phosphate  (cytosol)
   Genes: Ga0102493_RS09085 and Ga0102493_RS05480

11. myristoyl-1-acylglycerol-3-phosphate O-acyltransferase (rxn10212_c0), EC 2.3.1.51
   H+ + Myristoyl-CoA + 1-tetradecanoyl-sn-glycerol 3-phosphate => CoA + 1,2-ditetradecanoyl-sn-glycerol 3-phosphate  (cytosol)
   Genes: Ga0102493_RS09580

12. stearyl-ACP:[acyl-carrier-protein] transferase (rxn05459_c0), EC 2.3.1.3
   CoA + H+ + Octodecanoyl-ACP <=> strcoa + ACP  (cytosol)
   Genes: Ga0102493_RS06690

13. stearoyl-1-acylglycerol-3-phosphate O-acyltransferase (rxn10213_c0), EC 2.3.1.51
   H+ + strcoa + 1-octadecanoyl-sn-glycerol 3-phosphate => CoA + 1,2-dioctadecanoyl-sn-glycerol 3-phosphate  (cytosol)
   Genes: Ga0102493_RS09580

14. 13-methyl-tetra-decanoyl-ACP:[acyl-carrier-protein] transferase (rxn05453_c0), EC 2.3.1.0
   CoA + 2 H+ + 13-methyl-tetra-decanoyl-ACP <=> fa3coa + ACP  (cytosol)
   Genes: Ga0102493_RS06690

15. isopentadecanoyl-glycerol-3-phosphate O-acyltransferase (rxn10208_c0), EC 2.3.1.15
   Glycerol-3-phosphate + fa3coa => CoA + 1-isopentadecanoyl-sn-glycerol 3-phosphate  (cytosol)
   Genes: Ga0102493_RS09085 and Ga0102493_RS05480

16. isopentadecanoyl-1-acylglycerol-3-phosphate O-acyltransferase (rxn10217_c0), EC 2.3.1.51
   fa3coa + 1-isopentadecanoyl-sn-glycerol 3-phosphate => CoA + H+ + 1,2-diisopentadecanoyl-sn-glycerol 3-phosphate  (cytosol)
   Genes: Ga0102493_RS09580

17. isopentadecanoyl-phosphatidate cytidylyltransferase (rxn10223_c0), EC 2.7.7.41
   CTP + 1,2-diisopentadecanoyl-sn-glycerol 3-phosphate <=> PPi + H+ + CDP-1,2-diisopentadecanoylglycerol  (cytosol)
   Genes: Ga0102493_RS09725

18. isopentadecanoyl-CDPdiacylglycerol:sn-glycerol-3-phosphate 3-phosphatidyltransferase (rxn10262_c0), EC 2.7.8.5
   Glycerol-3-phosphate + CDP-1,2-diisopentadecanoylglycerol <=> CMP + Diisopentadecanoylphosphatidylglycerophosphate  (cytosol)
   Genes: Ga0102493_RS09575

19. isopentadecanoyl-CDPdiacylglycerol-serine O-phosphatidyltransferase (rxn10229_c0), EC 2.7.8.8
   L-Serine + CDP-1,2-diisopentadecanoylglycerol => CMP + 2 H+ + Diisopentadecanoylphosphatidylserine  (cytosol)
   Genes: Ga0102493_RS09760

20. isopentadecanoyl-phosphatidylserine decarboxylase (rxn10235_c0), EC 4.1.1.65
   2 H+ + Diisopentadecanoylphosphatidylserine <=> CO2 + Diisopentadecanoylphosphatidylethanolamine  (cytosol)
   Genes: Ga0102493_RS09765

21. 2-methylbutanoyl-CoA:[acyl-carrier-protein] transferase (rxn05358_c0), EC 2.3.1.0
   2-Methylbutyryl-CoA + ACP <=> CoA + H+ + 2-methylbutyryl-ACP  (cytosol)
   Genes: Ga0102493_RS06690

22. 4-methyl-3-oxo-hexanoyl-ACP:malonyl-[acyl-carrier-protein] C-acyltransferase (decarboxylating) (rxn05359_c0), EC 2.3.1.0
   Malonyl-acyl-carrierprotein- + 2-methylbutyryl-ACP => CO2 + ACP + 4-methyl-3-oxo-hexanoyl-ACP  (cytosol)
   Genes: Ga0102493_RS05485 and Ga0102493_RS09515 and Ga0102493_RS09770

23. 2-methylpropionyl-CoA:[acyl-carrier-protein] transferase (rxn05408_c0), EC 2.3.1.0
   Isobutyryl-CoA + ACP <=> CoA + H+ + isobutyryl-ACP  (cytosol)
   Genes: Ga0102493_RS06690

24. 2-methylpropionyl-ACP:malonyl-[acyl-carrier-protein] C-acyltransferase (decarboxylating) (rxn05409_c0), EC 2.3.1.0
   Malonyl-acyl-carrierprotein- + isobutyryl-ACP => CO2 + ACP + 4-methyl-3-oxo-pentanoyl-ACP  (cytosol)
   Genes: Ga0102493_RS09770 and Ga0102493_RS05485 and Ga0102493_RS09515

25. 14-methyl-hexa-decanoyl-ACP:[acyl-carrier-protein] transferase (rxn05452_c0), EC 2.3.1.0
   CoA + 2 H+ + 14-methyl-hexa-decanoyl-ACP <=> fa12coa + ACP  (cytosol)
   Genes: Ga0102493_RS06690

26. anteisoheptadecanoyl-1-acylglycerol-3-phosphate O-acyltransferase (rxn10215_c0), EC 2.3.1.51
   fa12coa + 1-anteisoheptadecanoyl-sn-glycerol 3-phosphate => CoA + H+ + 1,2-dianteisoheptadecanoyl-sn-glycerol 3-phosphate  (cytosol)
   Genes: Ga0102493_RS09580

27. anteisoheptadecanoyl-phosphatidate cytidylyltransferase (rxn10221_c0), EC 2.7.7.41
   CTP + 1,2-dianteisoheptadecanoyl-sn-glycerol 3-phosphate <=> PPi + H+ + CDP-1,2-dianteisoheptadecanoylglycerol  (cytosol)
   Genes: Ga0102493_RS09725

28. anteisoheptadecanoyl-CDPdiacylglycerol-serine O-phosphatidyltransferase (rxn10227_c0), EC 2.7.8.8
   L-Serine + CDP-1,2-dianteisoheptadecanoylglycerol => CMP + 2 H+ + Dianteisoheptadecanoylphosphatidylserine  (cytosol)
   Genes: Ga0102493_RS09760

29. anteisoheptadecanoyl-phosphatidylserine decarboxylase (rxn10233_c0), EC 4.1.1.65
   2 H+ + Dianteisoheptadecanoylphosphatidylserine <=> CO2 + Dianteisoheptadecanoylphosphatidylethanolamine  (cytosol)
   Genes: Ga0102493_RS09765

30. GramNegativeBiomass auto biomass (bio1_biomass)
   35.5403 H2O + 40.1102 ATP + 0.00309647 NAD + 0.00309647 NADP + 0.00309647 CoA + 0.00309647 FAD + 0.00309647 Pyridoxal phosphate + 0.00309647 S-Adenosyl-L-methionine + 0.219088 L-Glutamate + 0.00309647 Heme + 0.00309647 Mn2+ + 0.50987 Glycine + 0.00309647 Zn2+ + 0.427934 L-Alanine + 0.135407 GTP + 0.285438 L-Lysine + 0.200831 L-Aspartate + 0.00309647 GSH + 0.00309647 Sulfate + 0.246697 L-Arginine + 0.0841036 CTP + 0.219088 L-Glutamine + 0.179456 L-Serine + 0.00309647 TPP + 0.00309647 Cu2+ + 0.127801 L-Methionine + 0.0908319 UTP + 0.00309647 Ca2+ + 0.0472019 L-Tryptophan + 0.154519 L-Phenylalanine + 0.120677 L-Tyrosine + 0.0761465 L-Cysteine + 0.00309647 Tetrahydrofolate + 0.00309647 Cl- + 0.375389 L-Leucine + 0.0111486 dATP + 0.00309647 Putrescine + 0.0792636 L-Histidine + 0.184355 L-Proline + 0.200831 L-Asparagine + 0.00309647 Co2+ + 0.352233 L-Valine + 0.211073 L-Threonine + 0.00309647 Calomide + 0.00309647 10-Formyltetrahydrofolate + 0.00309647 K+ + 0.00309647 Riboflavin + 0.0208877 dGTP + 0.00309647 Mg + 0.00309647 Spermidine + 0.241799 L-Isoleucine + 0.00309647 5-Methyltetrahydrofolate + 0.0208877 dCTP + 0.0111486 TTP + 0.00309647 Siroheme + 0.0250106 Bactoprenyl diphosphate + 0.00309647 Fe2+ + 0.00309647 fe3 + 0.00309647 ACP + 0.00309647 2-Demethylmenaquinone 8 + 0.0250106 core oligosaccharide lipid A + 0.00309647 Menaquinone 8 + 0.010648 phosphatidylethanolamine dioctadecanoyl + 0.010648 Phosphatidylglycerol dioctadecanoyl + 0.00309647 Ubiquinone-8 + 0.0250106 Peptidoglycan polymer (n subunits) + 0.010648 Diisoheptadecanoylphosphatidylethanolamine + 0.010648 Dianteisoheptadecanoylphosphatidylethanolamine + 0.010648 Diisoheptadecanoylphosphatidylglycerol + 0.010648 Dianteisoheptadecanoylphosphatidylglycerol + 0.010648 Stearoylcardiolipin (B. subtilis) + 0.010648 Isoheptadecanoylcardiolipin (B. subtilis) + 0.010648 Anteisoheptadecanoylcardiolipin (B. subtilis) + Protein biosynthesis + DNA replication + RNA transcription => 40 ADP + 39.9969 Phosphate + 0.484591 PPi + 40 H+ + 0.00309647 Dimethylbenzimidazole + 0.00309647 Cobinamide + Biomass + 0.00309647 apo-ACP + 0.0250106 Peptidoglycan polymer (n-1 subunits)  (cytosol)

31. Peptidoglycan subunit synthesis (rxn10199_c0)
   Undecaprenyl-diphospho-N-acetylmuramoyl--N-acetylglucosamine-L-ala-D-glu-meso-2-6-diaminopimeloyl-D-ala-D-ala + Peptidoglycan polymer (n-1 subunits) <=> Bactoprenyl diphosphate + Peptidoglycan polymer (n subunits)  (cytosol)
   Genes: Ga0102493_RS07190 and Ga0102493_RS13080 and Ga0102493_RS10645 and Ga0102493_RS13515

32. anteisoheptadecanoyl-CDPdiacylglycerol:sn-glycerol-3-phosphate 3-phosphatidyltransferase (rxn10260_c0), EC 2.7.8.5
   Glycerol-3-phosphate + CDP-1,2-dianteisoheptadecanoylglycerol <=> CMP + Dianteisoheptadecanoylphosphatidylglycerophosphate  (cytosol)
   Genes: Ga0102493_RS09575

33. anteisoheptadecanoyl-Phosphatidylglycerophosphate phosphohydrolase (rxn10266_c0), EC 3.1.3.27
   H2O + Dianteisoheptadecanoylphosphatidylglycerophosphate => Phosphate + H+ + Dianteisoheptadecanoylphosphatidylglycerol  (cytosol)

34. anteisoheptadecanoyl-cardiolipin synthase (rxn10338_c0)
   2 Dianteisoheptadecanoylphosphatidylglycerol <=> Glycerol + Anteisoheptadecanoylcardiolipin (B. subtilis)  (cytosol)
   Genes: Ga0102493_RS09270

35. stearoyl-cardiolipin synthase (rxn10336_c0)
   2 Phosphatidylglycerol dioctadecanoyl <=> Glycerol + Stearoylcardiolipin (B. subtilis)  (cytosol)
   Genes: Ga0102493_RS09270

36. isoheptadecanoyl-cardiolipin synthase (rxn10337_c0)
   2 Diisoheptadecanoylphosphatidylglycerol <=> Glycerol + Isoheptadecanoylcardiolipin (B. subtilis)  (cytosol)
   Genes: Ga0102493_RS09270

37. myristoyl-cardiolipin synthase (rxn10335_c0)
   2 Phosphatidylglycerol ditetradecanoyl <=> Glycerol + Myristoylcardiolipin (B. subtilis)  (cytosol)
   Genes: Ga0102493_RS09270

38. isohexadecanoyl-cardiolipin synthase (rxn10342_c0)
   2 Diisohexadecanoylphosphatidylglycerol <=> Glycerol + Isohexadecanoylcardiolipin (B. subtilis)  (cytosol)
   Genes: Ga0102493_RS09270

39. isopentadecanoyl-cardiolipin synthase (rxn10340_c0)
   2 Diisopentadecanoylphosphatidylglycerol <=> Glycerol + Isopentadecanoylcardiolipin (B. subtilis)  (cytosol)
   Genes: Ga0102493_RS09270

40. palmitoyl-cardiolipin synthase (rxn10334_c0)
   2 Phosphatidylglycerol dihexadecanoyl <=> Glycerol + Palmitoylcardiolipin (B. subtilis)  (cytosol)
   Genes: Ga0102493_RS09270

41. isotetradecanoyl-cardiolipin synthase (rxn10339_c0)
   2 Diisotetradecanoylphosphatidylglycerol <=> Glycerol + Isotetradecanoylcardiolipin (B. subtilis)  (cytosol)
   Genes: Ga0102493_RS09270

42. anteisopentadecanoyl-cardiolipin synthase (rxn10341_c0)
   2 Dianteisopentadecanoylphosphatidylglycerol <=> Glycerol + Anteisopentadecanoylcardiolipin (B. subtilis)  (cytosol)
   Genes: Ga0102493_RS09270

43. anteisoheptadecanoyl-glycerol-3-phosphate O-acyltransferase (rxn10206_c0), EC 2.3.1.15
   Glycerol-3-phosphate + fa12coa => CoA + 1-anteisoheptadecanoyl-sn-glycerol 3-phosphate  (cytosol)
   Genes: Ga0102493_RS09085 and Ga0102493_RS05480

44. 12-methyl-tetra-decanoyl-ACP:[acyl-carrier-protein] transferase (rxn05451_c0), EC 2.3.1.0
   CoA + 2 H+ + 12-methyl-tetra-decanoyl-ACP <=> fa4coa + ACP  (cytosol)
   Genes: Ga0102493_RS06690

45. anteisopentadecanoyl-glycerol-3-phosphate O-acyltransferase (rxn10209_c0), EC 2.3.1.15
   Glycerol-3-phosphate + fa4coa => CoA + 1-anteisopentadecanoyl-sn-glycerol 3-phosphate  (cytosol)
   Genes: Ga0102493_RS09085 and Ga0102493_RS05480

46. anteisopentadecanoyl-1-acylglycerol-3-phosphate O-acyltransferase (rxn10218_c0), EC 2.3.1.51
   fa4coa + 1-anteisopentadecanoyl-sn-glycerol 3-phosphate => CoA + H+ + 1,2-dianteisopentadecanoyl-sn-glycerol 3-phosphate  (cytosol)
   Genes: Ga0102493_RS09580

47. anteisopentadecanoyl-phosphatidate cytidylyltransferase (rxn10224_c0), EC 2.7.7.41
   CTP + 1,2-dianteisopentadecanoyl-sn-glycerol 3-phosphate <=> PPi + H+ + CDP-1,2-dianteisopentadecanoylglycerol  (cytosol)
   Genes: Ga0102493_RS09725

48. anteisopentadecanoyl-CDPdiacylglycerol-serine O-phosphatidyltransferase (rxn10230_c0), EC 2.7.8.8
   L-Serine + CDP-1,2-dianteisopentadecanoylglycerol => CMP + 2 H+ + Dianteisopentadecanoylphosphatidylserine  (cytosol)
   Genes: Ga0102493_RS09760

49. anteisopentadecanoyl-phosphatidylserine decarboxylase (rxn10236_c0), EC 4.1.1.65
   2 H+ + Dianteisopentadecanoylphosphatidylserine <=> CO2 + Dianteisopentadecanoylphosphatidylethanolamine  (cytosol)
   Genes: Ga0102493_RS09765

50. anteisopentadecanoyl-CDPdiacylglycerol:sn-glycerol-3-phosphate 3-phosphatidyltransferase (rxn10263_c0), EC 2.7.8.5
   Glycerol-3-phosphate + CDP-1,2-dianteisopentadecanoylglycerol <=> CMP + Dianteisopentadecanoylphosphatidylglycerophosphate  (cytosol)
   Genes: Ga0102493_RS09575

51. 12-methyl-tridecanoyl-ACP:[acyl-carrier-protein] transferase (rxn05455_c0), EC 2.3.1.0
   CoA + 2 H+ + 12-methyl-tridecanoyl-ACP <=> fa1coa + ACP  (cytosol)
   Genes: Ga0102493_RS06690

52. isotetradecanoyl-1-acylglycerol-3-phosphate O-acyltransferase (rxn10216_c0), EC 2.3.1.51
   fa1coa + 1-isotetradecanoyl-sn-glycerol 3-phosphate => CoA + H+ + 1,2-diisotetradecanoyl-sn-glycerol 3-phosphate  (cytosol)
   Genes: Ga0102493_RS09580

53. isotetradecanoyl-phosphatidate cytidylyltransferase (rxn10222_c0), EC 2.7.7.41
   CTP + 1,2-diisotetradecanoyl-sn-glycerol 3-phosphate <=> PPi + H+ + CDP-1,2-diisotetradecanoylglycerol  (cytosol)
   Genes: Ga0102493_RS09725

54. isotetradecanoyl-CDPdiacylglycerol-serine O-phosphatidyltransferase (rxn10228_c0), EC 2.7.8.8
   L-Serine + CDP-1,2-diisotetradecanoylglycerol => CMP + 2 H+ + Diisotetradecanoylphosphatidylserine  (cytosol)
   Genes: Ga0102493_RS09760

55. isotetradecanoyl-phosphatidylserine decarboxylase (rxn10234_c0), EC 4.1.1.65
   2 H+ + Diisotetradecanoylphosphatidylserine <=> CO2 + Diisotetradecanoylphosphatidylethanolamine  (cytosol)
   Genes: Ga0102493_RS09765

56. isotetradecanoyl-CDPdiacylglycerol:sn-glycerol-3-phosphate 3-phosphatidyltransferase (rxn10261_c0), EC 2.7.8.5
   Glycerol-3-phosphate + CDP-1,2-diisotetradecanoylglycerol <=> CMP + Diisotetradecanoylphosphatidylglycerophosphate  (cytosol)
   Genes: Ga0102493_RS09575

57. isotetradecanoyl-glycerol-3-phosphate O-acyltransferase (rxn10207_c0), EC 2.3.1.15
   Glycerol-3-phosphate + fa1coa => CoA + 1-isotetradecanoyl-sn-glycerol 3-phosphate  (cytosol)
   Genes: Ga0102493_RS09085 and Ga0102493_RS05480

58. 15-methyl-hexa-decanoyl-ACP:[acyl-carrier-protein] transferase (rxn05454_c0), EC 2.3.1.0
   CoA + 2 H+ + 15-methyl-hexa-decanoyl-ACP <=> fa11coa + ACP  (cytosol)
   Genes: Ga0102493_RS06690

59. isoheptadecanoyl-glycerol-3-phosphate O-acyltransferase (rxn10205_c0), EC 2.3.1.15
   Glycerol-3-phosphate + fa11coa => CoA + 1-isoheptadecanoyl-sn-glycerol 3-phosphate  (cytosol)
   Genes: Ga0102493_RS09085 and Ga0102493_RS05480

60. isoheptadecanoyl-1-acylglycerol-3-phosphate O-acyltransferase (rxn10214_c0), EC 2.3.1.51
   fa11coa + 1-isoheptadecanoyl-sn-glycerol 3-phosphate => CoA + H+ + 1,2-diisoheptadecanoyl-sn-glycerol 3-phosphate  (cytosol)
   Genes: Ga0102493_RS09580

61. isoheptadecanoyl-phosphatidate cytidylyltransferase (rxn10220_c0), EC 2.7.7.41
   CTP + 1,2-diisoheptadecanoyl-sn-glycerol 3-phosphate <=> PPi + H+ + CDP-1,2-diisoheptadecanoylglycerol  (cytosol)
   Genes: Ga0102493_RS09725

62. isoheptadecanoyl-CDPdiacylglycerol-serine O-phosphatidyltransferase (rxn10226_c0), EC 2.7.8.8
   L-Serine + CDP-1,2-diisoheptadecanoylglycerol => CMP + 2 H+ + Diisoheptadecanoylphosphatidylserine  (cytosol)
   Genes: Ga0102493_RS09760

63. isoheptadecanoyl-phosphatidylserine decarboxylase (rxn10232_c0), EC 4.1.1.65
   2 H+ + Diisoheptadecanoylphosphatidylserine <=> CO2 + Diisoheptadecanoylphosphatidylethanolamine  (cytosol)
   Genes: Ga0102493_RS09765

64. isoheptadecanoyl-CDPdiacylglycerol:sn-glycerol-3-phosphate 3-phosphatidyltransferase (rxn10259_c0), EC 2.7.8.5
   Glycerol-3-phosphate + CDP-1,2-diisoheptadecanoylglycerol <=> CMP + Diisoheptadecanoylphosphatidylglycerophosphate  (cytosol)
   Genes: Ga0102493_RS09575

65. isoheptadecanoyl-Phosphatidylglycerophosphate phosphohydrolase (rxn10265_c0), EC 3.1.3.27
   H2O + Diisoheptadecanoylphosphatidylglycerophosphate => Phosphate + H+ + Diisoheptadecanoylphosphatidylglycerol  (cytosol)

66. 3-methylbutanoyl-CoA:[acyl-carrier-protein] transferase (rxn05383_c0), EC 2.3.1.0
   Isovaleryl-CoA + ACP <=> CoA + H+ + isovaleryl-ACP  (cytosol)
   Genes: Ga0102493_RS06690

67. 3-methylbutanoyl-ACP:malonyl-[acyl-carrier-protein] C-acyltransferase (decarboxylating) (rxn05384_c0), EC 2.3.1.0
   Malonyl-acyl-carrierprotein- + isovaleryl-ACP => CO2 + ACP + 5-methyl-3-oxo-hexanoyl-ACP  (cytosol)
   Genes: Ga0102493_RS09770 and Ga0102493_RS05485 and Ga0102493_RS09515

68. 5-methyl-3-oxo-hexanoyl-ACP:NADP+ oxidoreductase (rxn05385_c0), EC 1.1.1.0
   NADPH + H+ + 5-methyl-3-oxo-hexanoyl-ACP <=> NADP + 5-methyl-3-hydroxy-hexanoyl-ACP  (cytosol)
   Genes: Ga0102493_RS00585 and Ga0102493_RS06810 and Ga0102493_RS06695 and Ga0102493_RS05695 and Ga0102493_RS11590 and Ga0102493_RS00760 and Ga0102493_RS00680 and Ga0102493_RS05570 and Ga0102493_RS09435 and Ga0102493_RS00765 and Ga0102493_RS02885 and Ga0102493_RS04485 and Ga0102493_RS01105 and Ga0102493_RS00865 and Ga0102493_RS00875 and Ga0102493_RS02890 and Ga0102493_RS02470 and Ga0102493_RS00695 and Ga0102493_RS09330

69. 5-methyl-3-hydroxy-hexanoyl-ACP hydro-lyase (rxn05386_c0), EC 4.2.1.0
   5-methyl-3-hydroxy-hexanoyl-ACP => H2O + 5-methyl-trans-hex-2-enoyl-ACP  (cytosol)

70. 5-methyl-trans-hex-2-enoyl-ACP:NAD+ oxidoreductase (A-specific) (rxn05439_c0), EC 1.3.1.0
   NADH + H+ + 5-methyl-trans-hex-2-enoyl-ACP => NAD + 5-methyl-hexanoyl-ACP  (cytosol)
   Genes: Ga0102493_RS00420

71. 5-methyl-hexanoyl-ACP:malonyl-[acyl-carrier-protein] C-acyltransferase (decarboxylating) (rxn05388_c0), EC 2.3.1.0
   Malonyl-acyl-carrierprotein- + 5-methyl-hexanoyl-ACP => CO2 + ACP + 7-methyl-3-oxo-octanoyl-ACP  (cytosol)
   Genes: Ga0102493_RS05485 and Ga0102493_RS09515 and Ga0102493_RS09770

72. 7-methyl-3-oxo-octanoyl-ACP:NADP+ oxidoreductase (rxn05389_c0), EC 1.1.1.0
   NADPH + H+ + 7-methyl-3-oxo-octanoyl-ACP <=> NADP + 7-methyl-3-hydroxy-octanoyl-ACP  (cytosol)
   Genes: Ga0102493_RS00585 and Ga0102493_RS06695 and Ga0102493_RS06810 and Ga0102493_RS05695 and Ga0102493_RS00760 and Ga0102493_RS11590 and Ga0102493_RS00680 and Ga0102493_RS02885 and Ga0102493_RS09435 and Ga0102493_RS00765 and Ga0102493_RS04485 and Ga0102493_RS05570 and Ga0102493_RS02890 and Ga0102493_RS01105 and Ga0102493_RS00875 and Ga0102493_RS00865 and Ga0102493_RS02470 and Ga0102493_RS00695 and Ga0102493_RS09330

73. 7-methyl-3-hydroxy-octanoyl-ACP hydro-lyase (rxn05390_c0), EC 4.2.1.0
   7-methyl-3-hydroxy-octanoyl-ACP => H2O + 7-methyl-trans-oct-2-enoyl-ACP  (cytosol)

74. 7-methyl-trans-oct-2-enoyl-ACP:NAD+ oxidoreductase (A-specific) (rxn05440_c0), EC 1.3.1.0
   NADH + H+ + 7-methyl-trans-oct-2-enoyl-ACP => NAD + 7-methyl-octanoyl-ACP  (cytosol)
   Genes: Ga0102493_RS00420

75. 7-methyl-octanoyl-ACP:malonyl-[acyl-carrier-protein] C-acyltransferase (decarboxylating) (rxn05392_c0), EC 2.3.1.0
   Malonyl-acyl-carrierprotein- + 7-methyl-octanoyl-ACP => CO2 + ACP + 9-methyl-3-oxo-decanoyl-ACP  (cytosol)
   Genes: Ga0102493_RS09770 and Ga0102493_RS05485 and Ga0102493_RS09515

76. 9-methyl-3-oxo-decanoyl-ACP:NADP+ oxidoreductase (rxn05393_c0), EC 1.1.1.0
   NADPH + H+ + 9-methyl-3-oxo-decanoyl-ACP <=> NADP + 9-methyl-3-hydroxy-decanoyl-ACP  (cytosol)
   Genes: Ga0102493_RS00585 and Ga0102493_RS06695 and Ga0102493_RS06810 and Ga0102493_RS05695 and Ga0102493_RS00760 and Ga0102493_RS11590 and Ga0102493_RS00680 and Ga0102493_RS02885 and Ga0102493_RS09435 and Ga0102493_RS05570 and Ga0102493_RS04485 and Ga0102493_RS00765 and Ga0102493_RS02890 and Ga0102493_RS00875 and Ga0102493_RS01105 and Ga0102493_RS00865 and Ga0102493_RS02470 and Ga0102493_RS00695 and Ga0102493_RS09330

77. 9-methyl-3-hydroxy-decanoyl-ACP hydro-lyase (rxn05394_c0), EC 4.2.1.0
   9-methyl-3-hydroxy-decanoyl-ACP => H2O + 9-methyl-trans-dec-2-enoyl-ACP  (cytosol)

78. 9-methyl-trans-dec-2-enoyl-ACP:NAD+ oxidoreductase (A-specific) (rxn05441_c0), EC 1.3.1.0
   NADH + H+ + 9-methyl-trans-dec-2-enoyl-ACP => NAD + 9-methyl-decanoyl-ACP  (cytosol)
   Genes: Ga0102493_RS00420

79. 9-methyl-decanoyl-ACP:malonyl-[acyl-carrier-protein] C-acyltransferase (decarboxylating) (rxn05396_c0), EC 2.3.1.0
   Malonyl-acyl-carrierprotein- + 9-methyl-decanoyl-ACP => CO2 + ACP + 11-methyl-3-oxo-dodecanoyl-ACP  (cytosol)
   Genes: Ga0102493_RS09770 and Ga0102493_RS05485 and Ga0102493_RS09515

80. 11-methyl-3-oxo-dodecanoyl-ACP:NADP+ oxidoreductase (rxn05397_c0), EC 1.1.1.0
   NADPH + H+ + 11-methyl-3-oxo-dodecanoyl-ACP <=> NADP + 11-methyl-3-hydroxy-dodecanoyl-ACP  (cytosol)
   Genes: Ga0102493_RS00585 and Ga0102493_RS06695 and Ga0102493_RS06810 and Ga0102493_RS05695 and Ga0102493_RS00760 and Ga0102493_RS11590 and Ga0102493_RS00680 and Ga0102493_RS02885 and Ga0102493_RS09435 and Ga0102493_RS00765 and Ga0102493_RS04485 and Ga0102493_RS05570 and Ga0102493_RS01105 and Ga0102493_RS02890 and Ga0102493_RS00875 and Ga0102493_RS00865 and Ga0102493_RS02470 and Ga0102493_RS00695 and Ga0102493_RS09330

81. 11-methyl-3-hydroxy-dodecanoyl-ACP hydro-lyase (rxn05398_c0), EC 4.2.1.0
   11-methyl-3-hydroxy-dodecanoyl-ACP => H2O + 11-methyl-trans-dodec-2-enoyl-ACP  (cytosol)

82. 11-methyl-trans-dodec-2-enoyl-ACP:NAD+ oxidoreductase (A-specific) (rxn05442_c0), EC 1.3.1.0
   NADH + H+ + 11-methyl-trans-dodec-2-enoyl-ACP => NAD + 11-methyl-dodecanoyl-ACP  (cytosol)
   Genes: Ga0102493_RS00420

83. 11-methyl-dodecanoyl-ACP:malonyl-[acyl-carrier-protein] C-acyltransferase (decarboxylating) (rxn05400_c0), EC 2.3.1.0
   Malonyl-acyl-carrierprotein- + 11-methyl-dodecanoyl-ACP => CO2 + ACP + 13-methyl-3-oxo-tetra-decanoyl-ACP  (cytosol)
   Genes: Ga0102493_RS09770 and Ga0102493_RS05485 and Ga0102493_RS09515

84. 13-methyl-3-oxo-tetra-decanoyl-ACP:NADP+ oxidoreductase (rxn05401_c0), EC 1.1.1.0
   NADPH + H+ + 13-methyl-3-oxo-tetra-decanoyl-ACP <=> NADP + 13-methyl-3-hydroxy-tetra-decanoyl-ACP  (cytosol)
   Genes: Ga0102493_RS00585 and Ga0102493_RS06695 and Ga0102493_RS06810 and Ga0102493_RS05695 and Ga0102493_RS00760 and Ga0102493_RS11590 and Ga0102493_RS00680 and Ga0102493_RS09435 and Ga0102493_RS02885 and Ga0102493_RS00765 and Ga0102493_RS04485 and Ga0102493_RS05570 and Ga0102493_RS02890 and Ga0102493_RS00875 and Ga0102493_RS01105 and Ga0102493_RS00865 and Ga0102493_RS02470 and Ga0102493_RS00695 and Ga0102493_RS09330

85. 13-methyl-3-hydroxy-tetra-decanoyl-ACP hydro-lyase (rxn05402_c0), EC 4.2.1.0
   13-methyl-3-hydroxy-tetra-decanoyl-ACP => H2O + 13-methyl-trans-tetra-dec-2-enoyl-ACP  (cytosol)

86. 13-methyl-trans-tetra-dec-2-enoyl-ACP:NAD+ oxidoreductase (A-specific) (rxn05443_c0), EC 1.3.1.0
   NADH + H+ + 13-methyl-trans-tetra-dec-2-enoyl-ACP => NAD + 13-methyl-tetra-decanoyl-ACP  (cytosol)
   Genes: Ga0102493_RS00420

87. 13-methyl-tetra-decanoyl-ACP:malonyl-[acyl-carrier-protein] C-acyltransferase (decarboxylating) (rxn05404_c0), EC 2.3.1.0
   Malonyl-acyl-carrierprotein- + 13-methyl-tetra-decanoyl-ACP => CO2 + ACP + 15-methyl-3-oxo-hexa-decanoyl-ACP  (cytosol)
   Genes: Ga0102493_RS09770 and Ga0102493_RS05485 and Ga0102493_RS09515

88. 15-methyl-3-oxo-hexa-decanoyl-ACP:NADP+ oxidoreductase (rxn05405_c0), EC 1.1.1.0
   NADPH + H+ + 15-methyl-3-oxo-hexa-decanoyl-ACP <=> NADP + 15-methyl-3-hydroxy-hexa-decanoyl-ACP  (cytosol)
   Genes: Ga0102493_RS00585 and Ga0102493_RS06810 and Ga0102493_RS06695 and Ga0102493_RS05695 and Ga0102493_RS11590 and Ga0102493_RS00760 and Ga0102493_RS00680 and Ga0102493_RS05570 and Ga0102493_RS02885 and Ga0102493_RS00765 and Ga0102493_RS09435 and Ga0102493_RS04485 and Ga0102493_RS01105 and Ga0102493_RS00865 and Ga0102493_RS00875 and Ga0102493_RS02890 and Ga0102493_RS02470 and Ga0102493_RS00695 and Ga0102493_RS09330

89. 15-methyl-3-hydroxy-hexa-decanoyl-ACP hydro-lyase (rxn05406_c0), EC 4.2.1.0
   15-methyl-3-hydroxy-hexa-decanoyl-ACP => H2O + 15-methyl-trans-hexa-dec-2-enoyl-ACP  (cytosol)

90. 15-methyl-trans-hexa-dec-2-enoyl-ACP:NAD+ oxidoreductase (A-specific) (rxn05444_c0), EC 1.3.1.0
   NADH + H+ + 15-methyl-trans-hexa-dec-2-enoyl-ACP => NAD + 15-methyl-hexa-decanoyl-ACP  (cytosol)
   Genes: Ga0102493_RS00420

91. 4-methyl-3-oxo-pentanoyl-ACP:NADP+ oxidoreductase (rxn05410_c0), EC 1.1.1.0
   NADPH + H+ + 4-methyl-3-oxo-pentanoyl-ACP <=> NADP + 4-methyl-3-hydroxy-pentanoyl-ACP  (cytosol)
   Genes: Ga0102493_RS00585 and Ga0102493_RS06810 and Ga0102493_RS06695 and Ga0102493_RS05695 and Ga0102493_RS11590 and Ga0102493_RS00760 and Ga0102493_RS00680 and Ga0102493_RS05570 and Ga0102493_RS09435 and Ga0102493_RS00765 and Ga0102493_RS04485 and Ga0102493_RS02885 and Ga0102493_RS01105 and Ga0102493_RS00865 and Ga0102493_RS00875 and Ga0102493_RS02890 and Ga0102493_RS02470 and Ga0102493_RS00695 and Ga0102493_RS09330

92. 4-methyl-3-oxo-hexanoyl-ACP:NADP+ oxidoreductase (rxn05360_c0), EC 1.1.1.0
   NADPH + H+ + 4-methyl-3-oxo-hexanoyl-ACP <=> NADP + 4-methyl-3-hydroxy-hexanoyl-ACP  (cytosol)
   Genes: Ga0102493_RS00585 and Ga0102493_RS06810 and Ga0102493_RS06695 and Ga0102493_RS05695 and Ga0102493_RS00760 and Ga0102493_RS11590 and Ga0102493_RS00680 and Ga0102493_RS09435 and Ga0102493_RS02885 and Ga0102493_RS00765 and Ga0102493_RS04485 and Ga0102493_RS05570 and Ga0102493_RS02890 and Ga0102493_RS01105 and Ga0102493_RS00875 and Ga0102493_RS00865 and Ga0102493_RS02470 and Ga0102493_RS00695 and Ga0102493_RS09330

93. 4-methyl-3-hydroxy-hexanoyl-ACP hydro-lyase (rxn05361_c0), EC 4.2.1.0
   4-methyl-3-hydroxy-hexanoyl-ACP => H2O + 4-methyl-trans-hex-2-enoyl-ACP  (cytosol)

94. 4-methyl-trans-hex-2-enoyl-ACP:NAD+ oxidoreductase (A-specific) (rxn05433_c0), EC 1.3.1.0
   NADH + H+ + 4-methyl-trans-hex-2-enoyl-ACP => NAD + 4-methyl-hexanoyl-ACP  (cytosol)
   Genes: Ga0102493_RS00420

95. 4-methyl-hexanoyl-ACP:malonyl-[acyl-carrier-protein] C-acyltransferase (decarboxylating) (rxn05363_c0), EC 2.3.1.0
   Malonyl-acyl-carrierprotein- + 4-methyl-hexanoyl-ACP => CO2 + ACP + 6-methyl-3-oxo-octanoyl-ACP  (cytosol)
   Genes: Ga0102493_RS09770 and Ga0102493_RS05485 and Ga0102493_RS09515

96. 6-methyl-3-oxo-octanoyl-ACP:NADP+ oxidoreductase (rxn05364_c0), EC 1.1.1.0
   NADPH + H+ + 6-methyl-3-oxo-octanoyl-ACP <=> NADP + 6-methyl-3-hydroxy-octanoyl-ACP  (cytosol)
   Genes: Ga0102493_RS00585 and Ga0102493_RS06810 and Ga0102493_RS06695 and Ga0102493_RS05695 and Ga0102493_RS11590 and Ga0102493_RS00760 and Ga0102493_RS00680 and Ga0102493_RS05570 and Ga0102493_RS09435 and Ga0102493_RS00765 and Ga0102493_RS02885 and Ga0102493_RS04485 and Ga0102493_RS02890 and Ga0102493_RS00865 and Ga0102493_RS00875 and Ga0102493_RS01105 and Ga0102493_RS02470 and Ga0102493_RS00695 and Ga0102493_RS09330

97. 6-methyl-3-hydroxy-octanoyl-ACP hydro-lyase (rxn05365_c0), EC 4.2.1.0
   6-methyl-3-hydroxy-octanoyl-ACP => H2O + 6-methyl-trans-oct-2-enoyl-ACP  (cytosol)

98. 6-methyl-trans-oct-2-enoyl-ACP:NAD+ oxidoreductase (A-specific) (rxn05434_c0), EC 1.3.1.0
   NADH + H+ + 6-methyl-trans-oct-2-enoyl-ACP => NAD + 6-methyl-octanoyl-ACP  (cytosol)
   Genes: Ga0102493_RS00420

99. 6-methyl-octanoyl-ACP:malonyl-[acyl-carrier-protein] C-acyltransferase (decarboxylating) (rxn05367_c0), EC 2.3.1.0
   Malonyl-acyl-carrierprotein- + 6-methyl-octanoyl-ACP => CO2 + ACP + 8-methyl-3-oxo-decanoyl-ACP  (cytosol)
   Genes: Ga0102493_RS09515 and Ga0102493_RS05485 and Ga0102493_RS09770